One subsystem of reduced_model_S36 (LewisLabUCSD/iCHO3K), a genome-scale metabolic model of an organism or community that the file does not name: 5 reactions and 98 genes.

1. cytochrome c oxidase, mitochondrial Complex IV
   7.92 H+ [mitochondrion] + o2 [mitochondrion] + 4 ferrocytochrome c [mitochondrion] => 1.96 h2o [mitochondrion] + 4 ferricytochrome c [mitochondrion] + 4 H+ [mitochondrial intermembrane space] + 0.02 superoxide anion [mitochondrion]
   Genes: COX1 and COX2 and COX3 and LOC100770670 and LOC100757022 and LOC100765757 and LOC100768321 and LOC100764001 and LOC100757101 and (LOC100766809 or LOC100768457) and LOC113837268 and LOC103161269 and (LOC100756540 or LOC100767351) and (LOC100764866 or LOC100772782) and LOC103158861 and (LOC100756118 or LOC100759281) and LOC100755207 and LOC100767292 and LOC100764018 and LOC100762701 and LOC100761465 and LOC100759549 and LOC100766959 and LOC100761903 and LOC100756398 and LOC100763079 and LOC100772471 and LOC100751499 and LOC100758725 and LOC100758878 and LOC100768660 and LOC100769017

2. Complex II reaction for respiratory chain
   ubiquinone-10 + FADH2 => ubiquinol-10 + FAD  (mitochondrion)
   Genes: Etfdh or (Etfb and Etfa)

3. NADH dehydrogenase, mitochondrial
   5 H+ [mitochondrion] + NADH [mitochondrion] + ubiquinone-10 [mitochondrion] => NAD+ [mitochondrion] + ubiquinol-10 [mitochondrion] + 4 H+ [mitochondrial intermembrane space]
   Genes: Ndufa9 and Ndufs3 and Ndufb11 and Ndufa13 and Ndufa10 and Ndufa1 and Ndufb4 and Ndufc1 and Ndufa12 and Ndufb10 and Ndufa11 and Ndufb7 and Ndufa5 and Ndufs4 and LOC103160345 and Ndufs7 and Ndufb2 and Ndufaf6 and Ndufv3 and Ndufs5 and Ndufb6 and Ndufs2 and Ndufb3 and Ndufaf4 and Ndufa4l2 and LOC100770644 and Ndufaf5 and Ndufaf7 and Ndufv2 and Ndufb8 and Ndufa6 and Ndufb5 and LOC100754039 and Ndufa3 and Ndufs8 and Ndufv1 and Ndufa2 and Ndufc2 and Ndufa7 and Ndufaf3 and Ndufa8 and LOC100768089 and Ndufs6 and LOC100759795 and LOC100775032 and ND1 and ND2 and ND3 and ND4L and ND4 and ND5 and ND6 and Ndufab1 and LOC100759795 and Ndufs1 and Ndufs5 and Ndufaf2

4. inorganic diphosphatase, EC 3.6.1.1
   diphosphate + h2o => H+ + 2 phosphate  (cytosol)
   Genes: Ppa1 or Lhpp or Prune1

5. inorganic diphosphatase, EC 3.6.1.1
   h2o + diphosphate => H+ + 2 phosphate  (mitochondrion)
   Genes: LOC100756805

Subsystem: OXIDATIVE PHOSPHORYLATION